Biosynthesis of unsaturated fatty acids - Bordetella holmesii 44057
KEGG pathway bhm01040
Organism: Bordetella holmesii 44057 (Prokaryotes > Bacteria > Betaproteobacteria > Bordetella)
The steps and any description are KEGG's general ones. This genome's genes are matched to them by orthology.
Only part of this genome's gene assignments is listed here.
Class: Metabolism > Lipid metabolism

Reactions:
Palmitoyl-CoA => Hexadecanoic acid. Palmitoyl-CoA + H2O <=> CoA + Hexadecanoic acid (R01274, EC 3.1.2.2, 3.1.2.-). Catalysed by acyl-CoA thioesterase I: tesA (D558_3663); acyl-CoA thioesterase: D558_0659.
